One subsystem of SRR9274680.asm1 (Gibbons-Lab/2021_microbiome_course_data), a genome-scale metabolic model of an organism or community that the file does not name: 40 reactions and 24 genes.
The model file names no subsystems; reactions are grouped by the subsystem or pathway that their identifiers have in BiGG, VMH, KEGG or MetaCyc, so a group may be only a fragment of its pathway.

1. 2-Acetolactate methylmutase
   (S)-2-Acetolactate → 2-Oxo-3-hydroxyisovalerate  (cytosol)
   Genes: k141_64_73

2. (R)-2,3-Dihydroxy-3-methylbutanoate:NADP+ oxidoreductase
   (R)-2,3-Dihydroxy-3-methylbutanoate + NADP+ ⇌ 2-Oxo-3-hydroxyisovalerate + H+ + NADPH  (cytosol)
   Genes: k141_64_73

3. 2 methylbutanal dehydrogenase acid forming
   2 methylbutyraldehyde + H2O + NAD+ ⇌ 2 methyl butanoic acid + 2 H+ + NADH  (cytosol)

4. Acetolactate synthase, EC 2.2.1.6
   (S)-2-Acetolactate + Thiamine diphosphate ⇌ Hydroxy ethyl Thiamin diphosphate + Pyruvate  (cytosol)
   Genes: k141_41_197

5. O3-Acetyl-L-serine acetate-lyase (adding hydrogen sulfide)
   O-Acetyl-L-serine + Reduced thioredoxin + Thiosulfate → Acetate + L-Cysteine + Sulfite + Oxidized thioredoxin + H+  (cytosol)
   Genes: k141_41_57

6. Aspartate transaminase
   2-Oxoglutarate + L-Cysteine → L-Glutamate + Mercaptopyruvate  (cytosol)
   Genes: k141_20_5

7. Aminopeptidase
   Ala L glu L + H2O ⇌ L-Alanine + L-Glutamate  (cytosol)
   Genes: k141_73_5

8. L-alanine dehydrogenase, EC 1.4.1.1
   L-Alanine + H2O + NAD+ → H+ + NADH + Ammonium + Pyruvate  (cytosol)
   Genes: k141_32_77
   Rhea 18405, 18406; KEGG R00396; MetaNetX MNXR95687

9. Aminopeptidase
   Ala L asp L + H2O ⇌ L-Alanine + L-Aspartate  (cytosol)
   Genes: k141_73_5

10. Aminopeptidase
   H2O + H+ + Met L ala L C8H16N2O3S ⇌ L-Alanine + L-Methionine  (cytosol)
   Genes: k141_73_5

11. Aminopeptidase
   Gly asp L + H2O ⇌ L-Aspartate + Glycine  (cytosol)
   Genes: k141_73_5

12. Argininosuccinate synthase, reversible
   L-Aspartate + ATP + L-Citrulline → AMP + N(omega)-(L-Arginino)succinate + Diphosphate + H+  (cytosol)
   Genes: k141_85_21

13. Aminopeptidase
   Gly asn L + H2O ⇌ L-Asparagine + Glycine  (cytosol)
   Genes: k141_73_5

14. Aminopeptidase
   Gly glu L + H2O ⇌ L-Glutamate + Glycine  (cytosol)
   Genes: k141_73_5

15. Ornithine transacetylase, EC 2.3.1.35
   N2-Acetyl-L-ornithine + L-Glutamate ⇌ N-Acetyl-L-glutamate + Ornithine  (cytosol)
   Genes: k141_85_16
   Rhea 15349, 15350; KEGG R02282; MetaNetX MNXR102221

16. Ornithine carbamoyltransferase
   Carbamoyl phosphate + Ornithine ⇌ L-Citrulline + H+ + Phosphate  (cytosol)
   Genes: k141_85_19

17. Aminopeptidase
   Gly pro L C7H12N2O3 + H2O → Glycine + H+ + L-Proline  (cytosol)
   Genes: k141_73_5

18. Aminopeptidase
   H2O + Proline-histidine-glutamine tripeptide → L-Glutamate + L-Histidine + L-Proline  (cytosol)
   Genes: k141_73_5

19. Aminopeptidase
   H2O + Serine-glutamine-glycine tripeptide → L-Glutamate + Glycine + L-Serine  (cytosol)
   Genes: k141_73_5

20. Carbamoyl-phosphate synthase (glutamine-hydrolysing)
   2 ATP + L-Glutamine + H2O + Bicarbonate → 2 ADP + Carbamoyl phosphate + L-Glutamate + 2 H+ + Phosphate  (cytosol)
   Genes: k141_18_15 and k141_18_16

21. Chorismate synthase
   5-O-(1-Carboxyvinyl)-3-phosphoshikimate → Chorismate + Phosphate  (cytosol)
   Genes: k141_32_56

22. Cystathionine gamma-lyase
   O-Acetyl-L-serine + L-Homocysteine → Acetate + L-Cystathionine + H+  (cytosol)
   Genes: k141_41_56

23. 3-dehydroquinate synthase
   2-Dehydro-3-deoxy-D-arabino-heptonate 7-phosphate → 3-Dehydroquinate + Phosphate  (cytosol)
   Genes: k141_32_57

24. Homoserine kinase
   ATP + L-Homoserine → ADP + O-Phospho-L-homoserine + H+  (cytosol)
   Genes: k141_20_18

25. 3-isopropylmalate dehydrogenase
   3-Carboxy-2-hydroxy-4-methylpentanoate + NAD+ → (2S)-2-isopropyl-3-oxosuccinate + H+ + NADH  (cytosol)
   Genes: k141_41_122

26. (2S)-2-isopropyl-3-oxosuccinate decarboxylation (spontaneous)
   (2S)-2-isopropyl-3-oxosuccinate + H+ → 4-Methyl-2-oxopentanoate + CO2  (cytosol)

27. L-Histidinol NAD oxidoreductase
   L-Histidinol + NAD+ → H+ + L-Histidinal + NADH  (cytosol)
   Genes: k141_45_4

28. L-Histidinal NAD oxidoreductase
   H2O + L-Histidinal + NAD+ → 2 H+ + L-Histidine + NADH  (cytosol)
   Genes: k141_45_4

29. 5-methyltetrahydropteroyltriglutamate methyltransferase
   S-Adenosyl-L-homocysteine + H+ + 5 Methyltetrahydropteroyltri L glutamate C25H36N8O12 ⇌ S-Adenosyl-L-methionine + Tetrahydropteroyltri L glutamate C24H34N8O12  (cytosol)
   Genes: k141_80_11

30. Pyridoxal-5-phosphate synthase
   Glyceraldehyde 3-phosphate + L-Glutamine + Alpha-D-Ribose 5-phosphate → L-Glutamate + 3 H2O + H+ + Phosphate + Pyridoxal 5'-phosphate  (cytosol)
   Genes: k141_41_44 and k141_41_45
   MetaNetX MNXR103011

31. Pyridoxal-5-phosphate synthase
   Glyceraldehyde 3-phosphate + L-Glutamine + D-Ribulose 5-phosphate → L-Glutamate + 3 H2O + H+ + Phosphate + Pyridoxal 5'-phosphate  (cytosol)
   Genes: k141_41_45

32. Phosphoribosyl-ATP pyrophosphatase
   H2O + 1-(5-Phosphoribosyl)-ATP → Diphosphate + 1-(5-Phosphoribosyl)-AMP + H+  (cytosol)
   Genes: k141_48_60

33. 2 oxobutanoyl coa phosphotransacetylation
   2-Methylbutanoyl-CoA + Phosphate → 2 methylbutanoyl p + CoA  (cytosol)
   Genes: k141_84_7

34. 2 methylbutanoyl p acyl kinase
   2 methylbutanoyl p + ADP → 2 methyl butanoic acid + ATP  (cytosol)
   Genes: k141_84_6

35. Isovaleryl coa phosphotransacetylation
   Isovaleryl-CoA + Phosphate → CoA + Isovaleryl phosphate  (cytosol)
   Genes: k141_84_7

36. Isovaleryl p acyl kinase
   ADP + Isovaleryl phosphate → 3 methylbutanoic acid + ATP  (cytosol)
   Genes: k141_84_6

37. Isobutyryl phosphotransacetylase
   Isobutyryl-CoA + Phosphate → CoA + Isobutyryl phosphate  (cytosol)
   Genes: k141_84_7

38. Isobutyryl p acyl kinase
   ADP + Isobutyryl phosphate → 2 methylpropanoic acid + ATP  (cytosol)
   Genes: k141_84_6

39. 2 methylpropanoic acid transport H symport
   2 methylpropanoic acid [cytosol] + H+ [cytosol] ⇌ 2 methylpropanoic acid [extracellular space] + H+ [extracellular space]

40. Phospho-threonine phosphatase
   H2O + L-Threonine O-3-phosphate ⇌ Phosphate + L-Threonine  (cytosol)
   Genes: k141_69_22

Subsystem: Amino Acid Metabolism